One subsystem of blankName (saracardoso/Metabolic_Models), a genome-scale metabolic model of Homo sapiens: 4034 reactions and 586 genes (part 12 of 21).

reaction | equation | compartment | EC | gene rule | PMID
MAR05453 | Na+ [cytosol] → Na+ [peroxisome] | several | - | - | - Closed in the default model.
MAR07590 | acylglycerone-phosphate [cytosol] ⇌ acylglycerone-phosphate [peroxisome] | several | - | - | -
MAR07596 | alkyl-glycerone-3-phosphate [cytosol] ⇌ alkyl-glycerone-3-phosphate [peroxisome] | several | - | - | -
MAR07707 | glyoxalate [cytosol] → glyoxalate [peroxisome] | several | - | - | - Closed in the default model.
MAR07771 | NAD+ [peroxisome] → NAD+ [cytosol] | several | - | - | - Closed in the default model.
MAR07775 | NADH [cytosol] → NADH [peroxisome] | several | - | - | - Closed in the default model.
MAR07777 | NADP+ [peroxisome] → NADP+ [cytosol] | several | - | - | -
MAR07779 | NADPH [cytosol] → NADPH [peroxisome] | several | - | - | -
MAR07782 | ADP [cytosol] → ADP [peroxisome] | several | - | - | - Closed in the default model.
MAR07783 | AMP [cytosol] → AMP [peroxisome] | several | - | - | - Closed in the default model.
MAR07785 | ATP [cytosol] → ATP [peroxisome] | several | - | - | - Closed in the default model.
MAR07788 | FADH2 [cytosol] → FADH2 [peroxisome] | several | - | - | - Closed in the default model.
MAR07790 | FAD [cytosol] → FAD [peroxisome] | several | - | - | - Closed in the default model.
MAR08020 | 1-piperideine-6-carboxylate [cytosol] → 1-piperideine-6-carboxylate [peroxisome] | several | - | - | - Closed in the default model.
MAR08359 | acetaldehyde [cytosol] ⇌ acetaldehyde [peroxisome] | several | - | - | -
MAR08414 | O2- [cytosol] ⇌ O2- [peroxisome] | several | - | - | -
MAR08754 | hypoxanthine [cytosol] → hypoxanthine [peroxisome] | several | - | - | - Closed in the default model.
MAR08756 | ethanol [cytosol] ⇌ ethanol [peroxisome] | several | - | - | -
MAR08860 | urate [peroxisome] → urate [cytosol] | several | - | - | - Closed in the default model.
MAR08926 | NH3 [cytosol] ⇌ NH3 [peroxisome] | several | - | - | -
MAR09181 | D-arginine [cytosol] ⇌ D-arginine [peroxisome] | several | - | - | -
MAR09680 | OAA [peroxisome] ⇌ OAA [cytosol] | several | - | - | -
Transport of Oxaloacetate, Proton Symport | H+ [cytosol] + OAA [cytosol] → H+ [extracellular] + OAA [extracellular] | several | - | - | 10722937 Closed in the default model.
MAR01090 | acetyl-CoA [cytosol] ⇌ acetyl-CoA [nucleus] | several | - | - | -
MAR01095 | H+ [cytosol] ⇌ H+ [nucleus] | several | - | - | -
MAR04274 | deamido-NAD [cytosol] → deamido-NAD [nucleus] | several | - | - | - Closed in the default model.
MAR04277 | NH3 [cytosol] → NH3 [nucleus] | several | - | - | - Closed in the default model.
MAR04535 | CMP-N-acetylneuraminate [cytosol] → CMP-N-acetylneuraminate [nucleus] | several | - | SLC35A1 | - Closed in the default model.
MAR04893 | H2O [cytosol] ⇌ H2O [nucleus] | several | - | - | -
MAR04904 | O2 [cytosol] ⇌ O2 [nucleus] | several | - | - | -
MAR04916 | CoA [cytosol] ⇌ CoA [nucleus] | several | - | - | 14598172
MAR05422 | PPi [cytosol] → PPi [nucleus] | several | - | - | - Closed in the default model.
MAR05423 | CTP [cytosol] → CTP [nucleus] | several | - | - | - Closed in the default model.
MAR06617 | thioredoxin [cytosol] ⇌ thioredoxin [nucleus] | several | - | - | -
MAR06619 | oxidized thioredoxin [cytosol] ⇌ oxidized thioredoxin [nucleus] | several | - | - | -
MAR07653 | 5-pp-inspP5 [cytosol] → 5-pp-inspP5 [nucleus] | several | - | - | - Closed in the default model.
MAR07664 | biocytin [cytosol] → biocytin [nucleus] | several | - | - | - Closed in the default model.
MAR07712 | AMP [cytosol] → AMP [nucleus] | several | - | - | - Closed in the default model.
MAR07763 | H2O2 [cytosol] ⇌ H2O2 [nucleus] | several | - | - | -
MAR07764 | Pi [cytosol] ⇌ Pi [nucleus] | several | - | - | -
MAR07765 | SAM [cytosol] ⇌ SAM [nucleus] | several | - | - | -
MAR07767 | SAH [cytosol] ⇌ SAH [nucleus] | several | - | - | -
MAR07773 | NAD+ [cytosol] → NAD+ [nucleus] | several | - | - | - Closed in the default model.
MAR07786 | ATP [cytosol] → ATP [nucleus] | several | - | - | - Closed in the default model.
MAR07792 | GTP [cytosol] ⇌ GTP [nucleus] | several | - | - | -
MAR07795 | ITP [cytosol] → ITP [nucleus] | several | - | - | - Closed in the default model.
MAR07796 | UTP [cytosol] ⇌ UTP [nucleus] | several | - | (NUP160 and NUP133 and NUP37 and NUP98 and NUP107 and NUP43 and NUP85) or NUP50 or NUP188 or NUP93 or NUP88 or NUP155 or NUP153 or NUP214 or NUP210 or NUP42 or NUP54 or NUP58 or NUP210L or RANBP2 or NUP205 or NUP35 or NUP62CL or NUP62 or LENG9 | -
MAR07855 | dITP [cytosol] → dITP [nucleus] | several | - | - | - Closed in the default model.
MAR07857 | dTTP [cytosol] → dTTP [nucleus] | several | - | - | - Closed in the default model.
MAR07860 | dCTP [cytosol] ⇌ dCTP [nucleus] | several | - | - | -
MAR07877 | dIDP [cytosol] → dIDP [nucleus] | several | - | - | - Closed in the default model.
MAR08028 | [protein]-N6,N6,N6-trimethyl-L-lysine [nucleus] → [protein]-N6,N6,N6-trimethyl-L-lysine [endoplasmic reticulum] | several | - | - | -
MAR08082 | cGMP [cytosol] → cGMP [nucleus] | several | - | - | - Closed in the default model.
MAR08412 | O2- [cytosol] ⇌ O2- [nucleus] | several | - | - | -
MAR08639 | DNA [cytosol] ⇌ DNA [nucleus] | several | - | NUP160 and TPR and NDC1 and NUP133 and NUP37 and SEH1L and NUP50 and AAAS and NUP188 and RAE1 and NUP93 and NUP88 and NUP98 and NUP107 and NUP155 and GLE1 and NUP43 and NUP153 and NUP85 and NUP214 and NUP210 and NUP42 and NUP54 and NUP58 and RANBP2 and AHCTF1 and NUP205 and SEC13 and DDX19B and NUP35 and POM121 and NUP62 | -
MAR08789 | nicotinamide D-ribonucleotide [cytosol] → nicotinamide D-ribonucleotide [nucleus] | several | - | - | - Closed in the default model.
MAR08837 | phosphatidylinositol-4,5-bisphosphate [cytosol] → phosphatidylinositol-4,5-bisphosphate [nucleus] | several | - | - | - Closed in the default model.
MAR08838 | 1-phosphatidyl-1D-myo-inositol-4-phosphate [cytosol] → 1-phosphatidyl-1D-myo-inositol-4-phosphate [nucleus] | several | - | - | - Closed in the default model.
MAR08839 | 1D-myo-inositol-1,3,4,5,6-pentakisphosphate [cytosol] → 1D-myo-inositol-1,3,4,5,6-pentakisphosphate [nucleus] | several | - | - | - Closed in the default model.
MAR08840 | 1D-myo-inositol-1,3,4,6-tetrakisphosphate [cytosol] → 1D-myo-inositol-1,3,4,6-tetrakisphosphate [nucleus] | several | - | - | - Closed in the default model.
MAR08841 | 1D-myo-inositol-1,4-bisphosphate [cytosol] → 1D-myo-inositol-1,4-bisphosphate [nucleus] | several | - | - | - Closed in the default model.
MAR08842 | inositol-1-phosphate [cytosol] → inositol-1-phosphate [nucleus] | several | - | - | - Closed in the default model.
MAR08843 | myo-inositol-hexakisphosphate [cytosol] → myo-inositol-hexakisphosphate [nucleus] | several | - | - | - Closed in the default model.
MAR08844 | 1D-myo-inositol-bisdiphosphate-tetrakisphosphate [cytosol] → 1D-myo-inositol-bisdiphosphate-tetrakisphosphate [nucleus] | several | - | - | - Closed in the default model.
MAR08845 | triphosphate [cytosol] ⇌ triphosphate [nucleus] | several | - | - | -
MAR08909 | IDP [cytosol] → IDP [nucleus] | several | - | - | - Closed in the default model.
MAR09673 | tetrahydrobiopterin [nucleus] ⇌ tetrahydrobiopterin [cytosol] | several | - | - | -
Transport of 5,6,7,8-Tetrahydrobiopterin | tetrahydrobiopterin [cytosol] ⇌ tetrahydrobiopterin [extracellular] | several | - | - | 24870542
MAR09674 | 1,2-diacylglycerol-LD-TAG pool [nucleus] → 1,2-diacylglycerol-LD-TAG pool [cytosol] | several | - | - | - Closed in the default model.
Diacylglycerol Transport | 1,2-diacylglycerol-LD-TAG pool [extracellular] ⇌ 1,2-diacylglycerol-LD-TAG pool [cytosol] | several | 2.7.1.107 | - | -
MAR00791 | D-galactosyl-N-acylsphingosine [cytosol] → D-galactosyl-N-acylsphingosine [lysosome] | several | - | - | - Closed in the default model.
MAR00796 | SM pool [cytosol] ⇌ SM pool [lysosome] | several | - | - | -
MAR05249 | SM pool [lysosome] → SM pool [endoplasmic reticulum] | several | - | - | - Closed in the default model.
MAR00798 | sphingosine [cytosol] ⇌ sphingosine [lysosome] | several | - | - | -
MAR00802 | globotriaosylceramide [cytosol] ⇌ globotriaosylceramide [lysosome] | several | - | - | -
MAR00831 | GM1 [cytosol] → GM1 [lysosome] | several | - | - | - Closed in the default model.
MAR00913 | psychosine [cytosol] ⇌ psychosine [lysosome] | several | - | - | -
MAR00929 | PAPS [cytosol] → PAPS [lysosome] | several | - | - | - Closed in the default model.
MAR02087 | 4-hydroxy-17beta-estradiol [cytosol] → 4-hydroxy-17beta-estradiol [lysosome] | several | - | - | - Closed in the default model.
MAR02090 | 17beta-estradiol-3,4-semiquinone [cytosol] → 17beta-estradiol-3,4-semiquinone [lysosome] | several | - | - | - Closed in the default model.
MAR02101 | 17beta-estradiol-2,3-semiquinone [cytosol] ⇌ 17beta-estradiol-2,3-semiquinone [lysosome] | several | - | - | -
MAR03987 | chitobiose [extracellular] → chitobiose [lysosome] | several | - | - | 17267599
MAR04887 | H2O [cytosol] → H2O [lysosome] | several | - | - | 3888072, 4684694
MAR04907 | ADP [lysosome] + ATP [cytosol] → ADP [cytosol] + ATP [lysosome] | several | - | NME1-NME2 or NME3 or NME4 or NME5 or NME7 or AK9 or NME6 or NME1 or NME2 | 1459, 18406340, 8132483, 14598172
MAR04962 | N-acetylglucosamine [lysosome] → N-acetylglucosamine [cytosol] | several | - | - | 3988731, 6706970, 7050120
MAR04960 | N-acetylglucosamine [cytosol] → N-acetylglucosamine [endoplasmic reticulum] | several | - | - | 3988731, 6706970, 7050120 Closed in the default model.
MAR05047 | Pi [lysosome] → Pi [cytosol] | several | - | SLC25A19 | 8691743
MAR05048 | arginine [lysosome] → arginine [cytosol] | several | - | SLC36A1 | 17466261, 7718542, 10049700, 10072483, 10391915, 10574970, 11004451, 11311135, 11389679, 11557028, 11564694, 11742812, 11827462, 12117417, 12824232, 14574404, 14770310, 7690540, 9751058, 9759917, 12883891, 16288981, 1904693, 4424190, 6432599, 9868191, 15465786, 16082501
MAR05049 | asparagine [lysosome] → asparagine [cytosol] | several | - | SLC36A1 | 11452978
MAR05050 | aspartate [lysosome] → aspartate [cytosol] | several | - | SLC36A1 | -
MAR05051 | cysteine [lysosome] → cysteine [cytosol] | several | - | SLC36A1 | 911815
MAR05052 | glutamine [lysosome] → glutamine [cytosol] | several | - | SLC36A1 | 11311135, 11742806, 15280038, 16785209, 9829974
MAR05053 | glycine [lysosome] → glycine [cytosol] | several | - | SLC36A1 | 16171773, 911815 Closed in the default model.
MAR05054 | histidine [lysosome] → histidine [cytosol] | several | - | SLC36A1 | 14770310, 11004451, 15465786, 16082501, 17466261, 7718542, 10049700, 10072483, 10391915, 10574970, 11311135, 11389679, 11557028, 11564694, 11742812, 11827462, 12117417, 12824232, 14574404, 7690540, 9751058, 9759917, 12883891, 16288981, 1904693, 4424190, 6432599, 9868191 Closed in the default model.
MAR05055 | leucine [lysosome] → leucine [cytosol] | several | - | SLC36A1 | 911815, 12930836, 16288981
MAR05056 | lysine [lysosome] → lysine [cytosol] | several | - | SLC36A1 | 17466261, 7718542, 10049700, 10072483, 10391915, 10574970, 11004451, 11311135, 11389679, 11557028, 11564694, 11742812, 11827462, 12117417, 12824232, 14574404, 14770310, 7690540, 9751058, 9759917, 12883891, 16288981, 1904693, 4424190, 6432599, 9868191, 15465786, 16082501
MAR05057 | methionine [lysosome] → methionine [cytosol] | several | - | SLC36A1 | 12930836, 16288981, 911815, 10049700, 10574970, 11389679, 11557028, 11564694, 12824232, 14574404
MAR05058 | phenylalanine [lysosome] → phenylalanine [cytosol] | several | - | SLC36A1 | 10049700, 10574970, 11389679, 11557028, 11564694, 12824232, 14574404
MAR05059 | proline [lysosome] → proline [cytosol] | several | - | SLC36A1 | 11004451, 911815 Closed in the default model.
MAR05060 | serine [lysosome] → serine [cytosol] | several | - | SLC36A1 | 11004451, 911815
MAR05061 | tryptophan [lysosome] → tryptophan [cytosol] | several | - | SLC36A1 | -
MAR05062 | tyrosine [lysosome] → tyrosine [cytosol] | several | - | OCA2 or SLC36A1 | 12930836, 16288981, 911815, 10049700, 10574970, 11389679, 11557028, 11564694, 12824232, 14574404
MAR05063 | valine [lysosome] → valine [cytosol] | several | - | SLC36A1 | -
MAR05064 | alanine [lysosome] → alanine [cytosol] | several | - | SLC36A1 | 4684694, 911815 Closed in the default model.
MAR05065 | isoleucine [lysosome] → isoleucine [cytosol] | several | - | SLC36A1 | 11004451, 11078698, 11311135, 11742806, 16785209, 911815
MAR05066 | threonine [lysosome] → threonine [cytosol] | several | - | SLC36A1 | 911815
MAR05067 | glutamate [lysosome] → glutamate [cytosol] | several | - | SLC36A1 | -
MAR05226 | GM2A [cytosol] → GM2A [lysosome] | several | - | - | - Closed in the default model.
MAR05228 | apocytochrome-C [cytosol] → apocytochrome-C [lysosome] | several | - | - | - Closed in the default model.
MAR05230 | LPL [cytosol] → LPL [lysosome] | several | - | - | - Closed in the default model.
MAR07199 | [protein]-L-serine [cytosol] → [protein]-L-serine [lysosome] | several | - | - | - Closed in the default model.
MAR07198 | [protein]-L-serine [lysosome] ⇌ [protein]-L-serine [endoplasmic reticulum] | several | - | - | -
MAR07432 | [protein]-L-serine [Golgi apparatus] ⇌ [protein]-L-serine [lysosome] | several | - | - | -
MAR07252 | D-xylose [lysosome] → D-xylose [cytosol] | several | - | - | -
MAR08867 | D-xylose [cytosol] ⇌ D-xylose [extracellular] | several | - | SLC2A3 | -
MAR07283 | [protein]-L-asparagine [cytosol] → [protein]-L-asparagine [lysosome] | several | - | - | - Closed in the default model.
MAR07284 | [protein]-L-asparagine [lysosome] ⇌ [protein]-L-asparagine [endoplasmic reticulum] | several | - | - | -
MAR07430 | mannose [lysosome] → mannose [cytosol] | several | - | - | -
MAR04973 | mannose [cytosol] ⇌ mannose [extracellular] | several | - | SLC2A3 or SLC2A1 or SLC2A2 | 12750891
MAR04975 | mannose [extracellular] + Na+ [extracellular] → mannose [cytosol] + Na+ [cytosol] | several | - | SLC5A9 | - Closed in the default model.
MAR07470 | UDP-N-acetyl-D-galactosamine [cytosol] ⇌ UDP-N-acetyl-D-galactosamine [lysosome] | several | - | - | -
MAR07711 | AMP [cytosol] → AMP [lysosome] | several | - | - | - Closed in the default model.
MAR07720 | CMP [cytosol] → CMP [lysosome] | several | - | - | - Closed in the default model.
MAR07724 | dTMP [cytosol] → dTMP [lysosome] | several | - | - | - Closed in the default model.
MAR07730 | CoA [cytosol] ⇌ CoA [lysosome] | several | - | - | -
MAR07732 | dephospho-CoA [cytosol] ⇌ dephospho-CoA [lysosome] | several | - | - | -
MAR07762 | H2O2 [cytosol] ⇌ H2O2 [lysosome] | several | - | - | -
MAR07799 | ATP [cytosol] + 3 H+ [cytosol] + H2O [cytosol] → ADP [cytosol] + 4 H+ [lysosome] + Pi [cytosol] | several | - | ATP6V0A1 or ATP6V1H or ATP6AP1 or ATP6V0A4 or TCIRG1 or ATP6V0B or ATP6V0D2 or ATP6V0D1 or ATP6V0A2 or ATP6V0C | - Closed in the default model.
MAR07907 | de-Fuc form of PA6 [extracellular] → de-Fuc form of PA6 [lysosome] | several | - | - | - Closed in the default model.
MAR07927 | 10-formyl-THF [cytosol] ⇌ 10-formyl-THF [lysosome] | several | - | - | -
MAR08118 | pentaglutamyl-folate(DHF) [cytosol] → pentaglutamyl-folate(DHF) [lysosome] | several | - | - | - Closed in the default model.
MAR08131 | dihydrofolate [cytosol] ⇌ dihydrofolate [lysosome] | several | - | - | -
MAR08196 | beta-GalNAc-globoside [cytosol] → beta-GalNAc-globoside [lysosome] | several | - | - | - Closed in the default model.
MAR08200 | alpha-GalNAc-globoside [cytosol] ⇌ alpha-GalNAc-globoside [lysosome] | several | - | - | -
MAR08203 | globoside [cytosol] → globoside [lysosome] | several | - | - | - Closed in the default model.
MAR08208 | sulfatide galactocerebroside [cytosol] ⇌ sulfatide galactocerebroside [lysosome] | several | - | - | -
MAR08216 | digalactosylceramide [cytosol] ⇌ digalactosylceramide [lysosome] | several | - | - | -
MAR08370 | N-acetylgalactosamine [lysosome] → N-acetylgalactosamine [cytosol] | several | - | - | -
MAR08193 | N-acetylgalactosamine [cytosol] → N-acetylgalactosamine [Golgi apparatus] | several | - | - | - Closed in the default model.
N-Acetylgalactosamine Export | N-acetylgalactosamine [cytosol] → N-acetylgalactosamine [extracellular] | several | - | - | 25901891
MAR08588 | maltose [cytosol] → maltose [lysosome] | several | - | - | - Closed in the default model.
MAR08590 | maltotriose [cytosol] → maltotriose [lysosome] | several | - | - | - Closed in the default model.
MAR08753 | methanol [cytosol] → methanol [lysosome] | several | - | - | - Closed in the default model.
MAR08765 | galactose [lysosome] → galactose [cytosol] | several | - | - | -
MAR04858 | galactose [cytosol] → galactose [extracellular] | several | - | SLC2A3 or SLC2A1 or SLC2A8 or SLC2A2 or SLC2A10 | 11780753, 11882499, 12750891, 16669350, 1701966, 3399500 Closed in the default model.
MAR08876 | galactose [extracellular] + Na+ [extracellular] → galactose [cytosol] + Na+ [cytosol] | several | - | SLC5A9 | - Closed in the default model.
MAR08877 | galactose [extracellular] + 2 Na+ [extracellular] → galactose [cytosol] + 2 Na+ [cytosol] | several | - | SLC5A1 | - Closed in the default model.
Transport of D-Galactose from Extracellular Space to Cytosol of Mucosal Cells in Small Intestine | ATP [cytosol] + galactose [extracellular] + H2O [cytosol] + 2 Na+ [extracellular] → ADP [cytosol] + galactose [cytosol] + H+ [cytosol] + 2 Na+ [cytosol] + Pi [cytosol] | several | - | SLC5A1 | 20522896, 14642859 Closed in the default model.
D-Galactose Transport via Proton Symport | galactose [extracellular] + 2 H+ [extracellular] → galactose [cytosol] + 2 H+ [cytosol] | several | 2.4.1.92 | SLC5A1 | 11024018, 11034615, 12748858, 2490366, 8063771 Closed in the default model.
MAR08858 | UDP [cytosol] ⇌ UDP [lysosome] | several | - | - | -
MAR08875 | 6-deoxy-L-galactose [lysosome] → 6-deoxy-L-galactose [cytosol] | several | - | - | -
MAR08885 | glucose [lysosome] → glucose [cytosol] | several | - | - | -
MAR05029 | glucose [cytosol] → glucose [extracellular] | several | - | SLC2A3 or SLC2A9 or SLC2A1 or SLC2A11 or SLC2A8 or SLC5A2 or SLC2A5 or SLC2A12 or SLC2A6 or SLC2A2 or SLC2A14 or SLC2A4 or SLC2A7 or SLC2A10 | 11780753, 11780754, 11882499, 16314530, 16669350, 9770484 Closed in the default model.
MAR05450 | glucose [extracellular] + Na+ [extracellular] → glucose [cytosol] + Na+ [cytosol] | several | - | SLC5A9 or SLC5A2 or SLC5A12 or SLC5A10 or SLC5A11 | 12748858 Closed in the default model.
MAR07675 | glucose [cytosol] ⇌ glucose [Golgi apparatus] | several | - | SLC2A1 | -
MAR05027 | glucose [cytosol] ⇌ glucose [endoplasmic reticulum] | several | - | SLC2A1 | 11780753, 11780754, 11882499, 16314530, 16669350, 9770484
Glucose Transport via Membrane Vesicle | glucose [endoplasmic reticulum] → glucose [extracellular] | several | 3.2.1.31 | - | 11882499 Closed in the default model.
MAR08884 | glucose [extracellular] + 2 Na+ [extracellular] → glucose [cytosol] + 2 Na+ [cytosol] | several | - | SLC5A1 | - Closed in the default model.
Transport of D-Glucose  via Proton Symport | glucose [extracellular] + 2 H+ [extracellular] ⇌ glucose [cytosol] + 2 H+ [cytosol] | several | 3.2.1.50 | SLC5A1 | 11024018, 11034615, 12748858, 2490366, 8063771
Transport of D-Glucose from Extracellular Space to Cytosol of Mucosal Cells in Small Intestine | ATP [cytosol] + glucose [extracellular] + H2O [cytosol] + 2 Na+ [extracellular] → ADP [cytosol] + glucose [cytosol] + H+ [cytosol] + 2 Na+ [cytosol] + Pi [cytosol] | several | - | SLC5A1 | 20522896, 14642859 Closed in the default model.
MAR08908 | H+ [cytosol] + L-iduronic acid [cytosol] ⇌ H+ [lysosome] + L-iduronic acid [lysosome] | several | - | SLC17A5 | -
MAR09672 | fatty acid pool [lysosome] → fatty acid pool [cytosol] | several | - | - | -
MAR08720 | fatty acid pool [cytosol] → fatty acid pool [extracellular] | several | - | - | -
fatty acid pool transport (Cytosol to Peroxisome) | fatty acid pool [cytosol] ⇌ fatty acid pool [peroxisome] | several | - | - | -
MAR00612 | CDP-diacylglycerol-LD-PI pool [lysosome] → CDP-diacylglycerol-LD-PI pool [endoplasmic reticulum] | several | - | - | -
MAR04961 | N-acetylglucosamine [lysosome] → N-acetylglucosamine [endoplasmic reticulum] | several | - | - | 3988731, 6706970, 7050120 Closed in the default model.
MAR05250 | PI pool [lysosome] → PI pool [endoplasmic reticulum] | several | - | - | -
MAR00467 | PI pool [cytosol] ⇌ PI pool [endoplasmic reticulum] | several | - | - | -
MAR05251 | PC-LD pool [lysosome] → PC-LD pool [endoplasmic reticulum] | several | - | - | -
MAR00461 | PC-LD pool [cytosol] ⇌ PC-LD pool [endoplasmic reticulum] | several | - | PCTP | -
MAR05252 | PE-LD pool [lysosome] → PE-LD pool [endoplasmic reticulum] | several | - | - | -
Transport of Lysophosphatidylethanolamine | 2 PE-LD pool [cytosol] ⇌ 2 PE-LD pool [endoplasmic reticulum] | several | - | FABP1 | 9555061, 18511927, 9054409, 9082452, 19019918
MAR05253 | PS-LD pool [lysosome] → PS-LD pool [endoplasmic reticulum] | several | - | - | -
MAR00466 | PS-LD pool [cytosol] ⇌ PS-LD pool [endoplasmic reticulum] | several | - | - | -
MAR05255 | 2-lysolecithin pool [lysosome] → 2-lysolecithin pool [endoplasmic reticulum] | several | - | - | -
MAR00462 | 2-lysolecithin pool [cytosol] ⇌ 2-lysolecithin pool [endoplasmic reticulum] | several | - | - | -
MAR09738 | (10Z)-heptadecenoic acid [lysosome] → (10Z)-heptadecenoic acid [cytosol] | several | - | - | -
MAR09739 | (11Z,14Z)-eicosadienoic acid [lysosome] → (11Z,14Z)-eicosadienoic acid [cytosol] | several | - | - | -
MAR09740 | (11Z,14Z,17Z)-eicosatrienoic acid [lysosome] → (11Z,14Z,17Z)-eicosatrienoic acid [cytosol] | several | - | - | -
MAR09741 | (13Z)-eicosenoic acid [lysosome] → (13Z)-eicosenoic acid [cytosol] | several | - | - | -
MAR09742 | (13Z)-octadecenoic acid [lysosome] → (13Z)-octadecenoic acid [cytosol] | several | - | - | -
MAR09743 | (13Z,16Z)-docosadienoic acid [lysosome] → (13Z,16Z)-docosadienoic acid [cytosol] | several | - | - | -
MAR09744 | (4Z,7Z,10Z,13Z,16Z)-DPA [lysosome] → (4Z,7Z,10Z,13Z,16Z)-DPA [cytosol] | several | - | - | -
MAR09745 | (6Z,9Z)-octadecadienoic acid [lysosome] → (6Z,9Z)-octadecadienoic acid [cytosol] | several | - | - | -
MAR09746 | (6Z,9Z,12Z,15Z,18Z)-TPA [lysosome] → (6Z,9Z,12Z,15Z,18Z)-TPA [cytosol] | several | - | - | -
MAR09747 | (6Z,9Z,12Z,15Z,18Z,21Z)-THA [lysosome] → (6Z,9Z,12Z,15Z,18Z,21Z)-THA [cytosol] | several | - | - | -
MAR09748 | (7Z)-octadecenoic acid [lysosome] → (7Z)-octadecenoic acid [cytosol] | several | - | - | -
MAR09749 | (7Z)-tetradecenoic acid [lysosome] → (7Z)-tetradecenoic acid [cytosol] | several | - | - | -
MAR09750 | (9E)-tetradecenoic acid [lysosome] → (9E)-tetradecenoic acid [cytosol] | several | - | - | -
MAR09751 | (9Z,12Z,15Z,18Z)-TTA [lysosome] → (9Z,12Z,15Z,18Z)-TTA [cytosol] | several | - | - | -
MAR09752 | (9Z,12Z,15Z,18Z,21Z)-TPA [lysosome] → (9Z,12Z,15Z,18Z,21Z)-TPA [cytosol] | several | - | - | -
MAR09753 | 10,13,16,19-docosatetraenoic acid [lysosome] → 10,13,16,19-docosatetraenoic acid [cytosol] | several | - | - | -
MAR09754 | 10,13,16-docosatriynoic acid [lysosome] → 10,13,16-docosatriynoic acid [cytosol] | several | - | - | -
MAR09755 | 12,15,18,21-tetracosatetraenoic acid [lysosome] → 12,15,18,21-tetracosatetraenoic acid [cytosol] | several | - | - | -
MAR09756 | 13,16,19-docosatrienoic acid [lysosome] → 13,16,19-docosatrienoic acid [cytosol] | several | - | - | -
MAR09757 | 7-palmitoleic acid [lysosome] → 7-palmitoleic acid [cytosol] | several | - | - | -
MAR09758 | 8,11-eicosadienoic acid [lysosome] → 8,11-eicosadienoic acid [cytosol] | several | - | - | -
MAR09759 | 9-eicosenoic acid [lysosome] → 9-eicosenoic acid [cytosol] | several | - | - | -
MAR09760 | 9-heptadecylenic acid [lysosome] → 9-heptadecylenic acid [cytosol] | several | - | - | -
MAR09761 | adrenic acid [lysosome] → adrenic acid [cytosol] | several | - | - | -
MAR09762 | arachidonate [lysosome] → arachidonate [cytosol] | several | - | - | -
MAR09763 | behenic acid [lysosome] → behenic acid [cytosol] | several | - | - | -
MAR09764 | cerotic acid [lysosome] → cerotic acid [cytosol] | several | - | - | -
MAR09765 | cis-cetoleic acid [lysosome] → cis-cetoleic acid [cytosol] | several | - | - | -
MAR09766 | cis-erucic acid [lysosome] → cis-erucic acid [cytosol] | several | - | - | -
MAR09767 | cis-gondoic acid [lysosome] → cis-gondoic acid [cytosol] | several | - | - | -
MAR09768 | cis-vaccenic acid [lysosome] → cis-vaccenic acid [cytosol] | several | - | - | -
MAR09769 | DHA [lysosome] → DHA [cytosol] | several | - | - | -
MAR09770 | dihomo-gamma-linolenate [lysosome] → dihomo-gamma-linolenate [cytosol] | several | - | - | -
MAR09771 | DPA [lysosome] → DPA [cytosol] | several | - | - | -
MAR09772 | eicosanoate [lysosome] → eicosanoate [cytosol] | several | - | - | -
MAR09773 | elaidate [lysosome] → elaidate [cytosol] | several | - | - | -
MAR09774 | EPA [lysosome] → EPA [cytosol] | several | - | - | -
MAR09775 | gamma-linolenate [lysosome] → gamma-linolenate [cytosol] | several | - | - | -
MAR09776 | henicosanoic acid [lysosome] → henicosanoic acid [cytosol] | several | - | - | -
MAR09777 | lauric acid [lysosome] → lauric acid [cytosol] | several | - | - | -
MAR09778 | lignocerate [lysosome] → lignocerate [cytosol] | several | - | - | -
MAR09779 | linoleate [lysosome] → linoleate [cytosol] | several | - | - | -
MAR09780 | linolenate [lysosome] → linolenate [cytosol] | several | - | - | - Closed in the default model.
MAR09781 | margaric acid [lysosome] → margaric acid [cytosol] | several | - | - | -
MAR09782 | mead acid [lysosome] → mead acid [cytosol] | several | - | - | -
MAR09783 | myristic acid [lysosome] → myristic acid [cytosol] | several | - | - | -
MAR09784 | nervonic acid [lysosome] → nervonic acid [cytosol] | several | - | - | -
MAR00339 | ATP [cytosol] + H2O [cytosol] + nervonic acid [cytosol] → ADP [cytosol] + H+ [cytosol] + nervonic acid [extracellular] + Pi [cytosol] | several | - | ABCA1 | - Closed in the default model.
MAR00336 | nervonic acid [extracellular] → nervonic acid [cytosol] | several | - | SLC27A6 or FABP3 or SLC27A1 or CD36 or SLC27A3 or FABP2 or FABP1 or FABP7 or FABP5 or SLC27A4 or FABP6 or FABP4 or FABP12 or FABP9 | -
MAR08947 | Na+ [extracellular] + nervonic acid [extracellular] → Na+ [cytosol] + nervonic acid [cytosol] | several | 6.2.1.- | SLC27A6 or SLC27A1 or SLC27A3 or SLC27A4 | - Closed in the default model.
Transport of 15-Tetracosenoate, Diffusion | ATP [cytosol] + H2O [cytosol] + nervonic acid [extracellular] → ADP [cytosol] + H+ [cytosol] + nervonic acid [cytosol] + Pi [cytosol] | several | - | SLC27A5 or SLC27A6 or SLC27A1 or SLC27A2 or SLC27A3 or SLC27A4 | 16868315, 17901542, 16357361, 17495600 Closed in the default model.
MAR09785 | nonadecylic acid [lysosome] → nonadecylic acid [cytosol] | several | - | - | -
MAR00281 | ATP [cytosol] + H2O [cytosol] + nonadecylic acid [cytosol] → ADP [cytosol] + H+ [cytosol] + nonadecylic acid [extracellular] + Pi [cytosol] | several | - | ABCA1 | - Closed in the default model.
MAR00278 | nonadecylic acid [extracellular] → nonadecylic acid [cytosol] | several | - | SLC27A6 or FABP3 or SLC27A1 or CD36 or SLC27A3 or FABP2 or FABP1 or FABP7 or FABP5 or SLC27A4 or FABP6 or FABP4 or FABP12 or FABP9 | -
MAR09786 | oleate [lysosome] → oleate [cytosol] | several | - | - | -
MAR00265 | ATP [cytosol] + H2O [cytosol] + oleate [cytosol] → ADP [cytosol] + H+ [cytosol] + oleate [extracellular] + Pi [cytosol] | several | - | ABCA1 | 16858612 Closed in the default model.
MAR00262 | oleate [extracellular] → oleate [cytosol] | several | - | SLC27A6 or FABP3 or SLC27A1 or CD36 or SLC27A3 or FABP2 or FABP1 or FABP7 or FABP5 or SLC27A4 or FABP6 or FABP4 or FABP12 or FABP9 | 12883891, 12856180, 11023036, 1554704, 18021224, 4553030, 793184, 8725559, 8781017, 12739169 Closed in the default model.
Transport of Octadecenoyl Coeznyme A into the Enterocytes | 2 oleate [cytosol] → 2 oleate [endoplasmic reticulum] | several | - | FABP1 | 9555061, 18511927, 9054409, 9082452, 19019918 Closed in the default model.
MAR08940 | Na+ [extracellular] + oleate [extracellular] → Na+ [cytosol] + oleate [cytosol] | several | 6.2.1.- | SLC27A6 or SLC27A1 or SLC27A3 or SLC27A4 | - Closed in the default model.
Uptake of Octadecenoate | ATP [cytosol] + CoA [cytosol] + oleate [extracellular] → AMP [cytosol] + oleoyl-CoA [cytosol] + PPi [cytosol] | several | - | SLC27A4 | 10518211, 20086080, 12856180, 26635907
Fatty Acid Intracellular Transport | oleoyl-CoA [cytosol] ⇌ oleoyl-CoA [peroxisome] | several | - | - | -
Postulated Transport Reaction | oleoyl-CoA [cytosol] → oleoyl-CoA [mitochondria] | several | 2.3.1.86 | - | - Closed in the default model.
MAR09787 | omega-3-arachidonic acid [lysosome] → omega-3-arachidonic acid [cytosol] | several | - | - | -
MAR00359 | ATP [cytosol] + H2O [cytosol] + omega-3-arachidonic acid [cytosol] → ADP [cytosol] + H+ [cytosol] + omega-3-arachidonic acid [extracellular] + Pi [cytosol] | several | - | ABCA1 | - Closed in the default model.
MAR00356 | omega-3-arachidonic acid [extracellular] → omega-3-arachidonic acid [cytosol] | several | - | SLC27A6 or FABP3 or SLC27A1 or CD36 or SLC27A3 or FABP2 or FABP1 or FABP7 or FABP5 or SLC27A4 or FABP6 or FABP4 or FABP12 or FABP9 | -
MAR09788 | palmitate [lysosome] → palmitate [cytosol] | several | - | - | -
MAR09789 | palmitolate [lysosome] → palmitolate [cytosol] | several | - | - | -
MAR09790 | pentadecylic acid [lysosome] → pentadecylic acid [cytosol] | several | - | - | -
MAR00215 | ATP [cytosol] + H2O [cytosol] + pentadecylic acid [cytosol] → ADP [cytosol] + H+ [cytosol] + pentadecylic acid [extracellular] + Pi [cytosol] | several | - | ABCA1 | - Closed in the default model.
MAR00212 | pentadecylic acid [extracellular] → pentadecylic acid [cytosol] | several | - | SLC27A6 or FABP3 or SLC27A1 or CD36 or SLC27A3 or FABP2 or FABP1 or FABP7 or FABP5 or SLC27A4 or FABP6 or FABP4 or FABP12 or FABP9 | -
MAR09791 | physeteric acid [lysosome] → physeteric acid [cytosol] | several | - | - | -
MAR00211 | ATP [cytosol] + H2O [cytosol] + physeteric acid [cytosol] → ADP [cytosol] + H+ [cytosol] + physeteric acid [extracellular] + Pi [cytosol] | several | - | ABCA1 | - Closed in the default model.
MAR00208 | physeteric acid [extracellular] → physeteric acid [cytosol] | several | - | SLC27A6 or FABP3 or SLC27A1 or CD36 or SLC27A3 or FABP2 or FABP1 or FABP7 or FABP5 or SLC27A4 or FABP6 or FABP4 or FABP12 or FABP9 | -
MAR09792 | stearate [lysosome] → stearate [cytosol] | several | - | - | -
MAR00253 | ATP [cytosol] + H2O [cytosol] + stearate [cytosol] → ADP [cytosol] + H+ [cytosol] + Pi [cytosol] + stearate [extracellular] | several | - | ABCA1 | 16858612
MAR00248 | stearate [extracellular] → stearate [cytosol] | several | - | SLC27A6 or FABP3 or SLC27A1 or CD36 or SLC27A3 or FABP2 or FABP1 or FABP7 or FABP5 or SLC27A4 or FABP6 or FABP4 or FABP12 or FABP9 | 12883891, 12856180, 11023036, 1554704, 18021224, 4553030, 793184, 8725559, 8781017, 12739169 Closed in the default model.
MAR08941 | Na+ [extracellular] + stearate [extracellular] → Na+ [cytosol] + stearate [cytosol] | several | 6.2.1.- | SLC27A6 or SLC27A1 or SLC27A3 or SLC27A4 | - Closed in the default model.
Uptake of Octadecanoate (N-C18:0) | ATP [cytosol] + CoA [cytosol] + stearate [extracellular] → AMP [cytosol] + PPi [cytosol] + stearoyl-CoA [cytosol] | several | - | - | 10518211, 20086080, 12856180, 26635907 Closed in the default model.
Fatty Acid Intracellular Transport | stearoyl-CoA [cytosol] → stearoyl-CoA [peroxisome] | several | 2.4.99.7 | - | - Closed in the default model.
Transport of Stearoyl Coenzyme A from Cytosol to Peroxisomes | ATP [cytosol] + H2O [cytosol] + stearoyl-CoA [cytosol] → ADP [cytosol] + H+ [cytosol] + Pi [cytosol] + stearoyl-CoA [peroxisome] | several | - | ABCD1 | - Closed in the default model.
MAR09793 | stearidonic acid [lysosome] → stearidonic acid [cytosol] | several | - | SLC27A5 | -
MAR00355 | ATP [cytosol] + H2O [cytosol] + stearidonic acid [cytosol] → ADP [cytosol] + H+ [cytosol] + Pi [cytosol] + stearidonic acid [extracellular] | several | - | ABCA1 | - Closed in the default model.
MAR00352 | stearidonic acid [extracellular] → stearidonic acid [cytosol] | several | - | SLC27A6 or FABP3 or SLC27A1 or CD36 or SLC27A3 or FABP2 or FABP1 or FABP7 or FABP5 or SLC27A4 or FABP6 or FABP4 or FABP12 or FABP9 | -
MAR09794 | tricosanoic acid [lysosome] → tricosanoic acid [cytosol] | several | - | - | -
MAR00329 | ATP [cytosol] + H2O [cytosol] + tricosanoic acid [cytosol] → ADP [cytosol] + H+ [cytosol] + Pi [cytosol] + tricosanoic acid [extracellular] | several | - | ABCA1 | -
MAR00326 | tricosanoic acid [extracellular] → tricosanoic acid [cytosol] | several | - | SLC27A6 or FABP3 or SLC27A1 or CD36 or SLC27A3 or FABP2 or FABP1 or FABP7 or FABP5 or SLC27A4 or FABP6 or FABP4 or FABP12 or FABP9 | - Closed in the default model.
MAR09795 | tridecylic acid [lysosome] → tridecylic acid [cytosol] | several | - | - | -
MAR00194 | ATP [cytosol] + H2O [cytosol] + tridecylic acid [cytosol] → ADP [cytosol] + H+ [cytosol] + Pi [cytosol] + tridecylic acid [extracellular] | several | - | ABCA1 | - Closed in the default model.
MAR00191 | tridecylic acid [extracellular] → tridecylic acid [cytosol] | several | - | SLC27A6 or FABP3 or SLC27A1 or CD36 or SLC27A3 or FABP2 or FABP1 or FABP7 or FABP5 or SLC27A4 or FABP6 or FABP4 or FABP12 or FABP9 | -
MAR09796 | ximenic acid [lysosome] → ximenic acid [cytosol] | several | - | - | -
MAR00347 | ATP [cytosol] + H2O [cytosol] + ximenic acid [cytosol] → ADP [cytosol] + H+ [cytosol] + Pi [cytosol] + ximenic acid [extracellular] | several | - | ABCA1 | - Closed in the default model.
MAR00344 | ximenic acid [extracellular] → ximenic acid [cytosol] | several | - | SLC27A6 or FABP3 or SLC27A1 or CD36 or SLC27A3 or FABP2 or FABP1 or FABP7 or FABP5 or SLC27A4 or FABP6 or FABP4 or FABP12 or FABP9 | -
MAR00731 | ceramide pool [cytosol] → ceramide pool [Golgi apparatus] | several | - | CERT1 | - Closed in the default model.
MAR00732 | CoA [cytosol] → CoA [Golgi apparatus] | several | - | - | - Closed in the default model.
MAR00918 | UDP-galactose [cytosol] + UMP [Golgi apparatus] ⇌ UDP-galactose [Golgi apparatus] + UMP [cytosol] | several | - | SLC35A3 or SLC35D2 or SLC35B4 or SLC35D2-HSD17B3 | -
MAR07715 | UMP [cytosol] → UMP [lysosome] | several | - | - | - Closed in the default model.
MAR07204 | UDP-glucuronate [cytosol] + UMP [Golgi apparatus] ⇌ UDP-glucuronate [Golgi apparatus] + UMP [cytosol] | several | - | - | -
MAR07433 | UDP-N-acetyl-D-galactosamine [cytosol] + UMP [Golgi apparatus] ⇌ UDP-N-acetyl-D-galactosamine [Golgi apparatus] + UMP [cytosol] | several | - | SLC35A2 | -
MAR07434 | UDP-N-acetylglucosamine [cytosol] + UMP [Golgi apparatus] ⇌ UDP-N-acetylglucosamine [Golgi apparatus] + UMP [cytosol] | several | - | SLC35D2 or SLC35D2-HSD17B3 | -
MAR04879 | UDP-glucose [cytosol] + UMP [endoplasmic reticulum] ⇌ UDP-glucose [endoplasmic reticulum] + UMP [cytosol] | several | - | - | 9759482
MAR04880 | UDP-glucuronate [cytosol] + UMP [endoplasmic reticulum] ⇌ UDP-glucuronate [endoplasmic reticulum] + UMP [cytosol] | several | - | SLC35D1 | 9759482
MAR08859 | UMP [cytosol] → UMP [endoplasmic reticulum] | several | - | - | - Closed in the default model.
MAR04881 | UDP-N-acetylglucosamine [cytosol] + UMP [endoplasmic reticulum] → UDP-N-acetylglucosamine [endoplasmic reticulum] + UMP [cytosol] | several | - | SLC35D2 or SLC35D2-HSD17B3 | 12759756, 17466261, 9759482 Closed in the default model.
MAR06385 | UDP-galactose [cytosol] + UMP [endoplasmic reticulum] → UDP-galactose [endoplasmic reticulum] + UMP [cytosol] | several | - | SLC35A2 | 12759756
MAR04892 | H2O [cytosol] ⇌ H2O [Golgi apparatus] | several | - | - | -
MAR04955 | disialyl-T antigen [Golgi apparatus] → disialyl-T antigen [cytosol] | several | - | - | - Closed in the default model.
MAR07173 | disialyl-T antigen [cytosol] → disialyl-T antigen [extracellular] | several | - | - | - Closed in the default model.
MAR07201 | Xyl-L-Ser-[protein] [endoplasmic reticulum] → Xyl-L-Ser-[protein] [Golgi apparatus] | several | - | - | -
MAR07431 | [protein]-L-serine [cytosol] → [protein]-L-serine [Golgi apparatus] | several | - | - | - Closed in the default model.
MAR07437 | sialyl-Tn antigen [Golgi apparatus] → sialyl-Tn antigen [cytosol] | several | - | - | - Closed in the default model.
MAR07184 | sialyl-Tn antigen [cytosol] → sialyl-Tn antigen [extracellular] | several | - | - | - Closed in the default model.

Subsystem: Transport reactions